Organism: Bos taurus
Category: Metabolite Pathway / Metabolic
Propagated by homology from SMP0021868

## Summary
A triglyceride (TG, triacylglycerol, TAG, or triacylglyceride) is an ester derived from glycerol and three fatty acids. Triglycerides are the main constituents of body fat in humans and other animals, as well as vegetable fat. They are also present in the blood to enable the bidirectional transference of adipose fat and blood glucose from the liver, and are a major component of human skin oils. (Wikipedia) De novo biosynthesis of triglycerides is also known as the phosphatidic acid pathway, and it is mainly associated with the liver and adipose tissue. All membrane-localized enzymes are coloured dark green in the image. First, dihydroxyacetone phosphate (or glycerone phosphate) from glycolysis is used by the cytosolic enzyme glycerol-3-phosphate dehydrogenase [NAD(+)] to synthesize sn-glycerol 3-phosphate. Second, the mitochondrial outer membrane enzyme glycerol-3-phosphate acyltransferase esterifies an acyl-group to the sn-1 position of sn-glycerol 3-phosphate to form 1-acyl-sn-glycerol 3-phosphate (lysophosphatidic acid or LPA). The next three steps are localized to the endoplasmic reticulum membrane. The enzyme 1-acyl-sn-glycerol-3-phosphate acyltransferase converts LPA into phosphatidic acid (1,2-diacyl-sn-glycerol 3-phosphate) by esterifying an acyl-group to the sn-2 position of the glycerol backbone. Next, magnesium-dependent phosphatidate phosphatase catalyzes the conversion of phosphatidic acid into diacylglycerol. Last, the enzyme diacylglycerol O-acyltransferase synthesizes triacylglycerol from diacylglycerol and a fatty acyl-CoA.

## Proteins
Glycerol-3-phosphate dehydrogenase [NAD(+)], cytoplasmic (GPD1, Q5EA88)

## Metabolites
cis-Vaccenoyl-CoA; Coenzyme A; DG(18:1(11Z)/20:3(5Z,8Z,11Z)/0:0); Dihydroxyacetone phosphate; Glycerol 3-phosphate; Hydrogen Ion; LysoPA(18:1(11Z)/0:0); Meadoyl-CoA; NAD; NADH; Oleoyl-CoA; PA(18:1(11Z)/20:3(5Z,8Z,11Z)); Phosphate; TG(18:1(11Z)/20:3(5Z,8Z,11Z)/18:1(9Z)); Water

## Reactions among these elements
1. Dihydroxyacetone phosphate + NADH => Glycerol 3-phosphate + NAD; catalyst: Glycerol-3-phosphate dehydrogenase [NAD(+)], cytoplasmic (GPD1)
2. cis-Vaccenoyl-CoA + Glycerol 3-phosphate => Coenzyme A + LysoPA(18:1(11Z)/0:0); catalyst: Glycerol-3-phosphate acyltransferase (GNPAT), glycerol-3-phosphate acyltransferase
3. LysoPA(18:1(11Z)/0:0) + Meadoyl-CoA => Coenzyme A + PA(18:1(11Z)/20:3(5Z,8Z,11Z)); catalyst: 1-Acyl-sn-glycerol-3-phosphate acyltransferase (AGPAT1)
4. PA(18:1(11Z)/20:3(5Z,8Z,11Z)) + Water => DG(18:1(11Z)/20:3(5Z,8Z,11Z)/0:0) + Phosphate; catalyst: Phosphatidate phosphatase
5. DG(18:1(11Z)/20:3(5Z,8Z,11Z)/0:0) + Oleoyl-CoA => TG(18:1(11Z)/20:3(5Z,8Z,11Z)/18:1(9Z)) + Coenzyme A; catalyst: Diacylglycerol O-acyltransferase

## References
PMID 16305752, PMID 16276094, PMID 11860120, PMID 19393038, PMID 11827942, PMID 12077321

Pathway: De Novo Triacylglycerol Biosynthesis TG(18:1(11Z)/20:3(5Z,8Z,11Z)/18:1(9Z)) (SMP0154833)